Drug metabolism in Homo sapiens (part 7 of 7)
Subsystem of GeneralModelUpdatedV2 (HelikarLab/COMO), a genome-scale metabolic model of Homo sapiens. It holds 573 reactions and 55 genes.

490. uptake of acetaminophen-glucuronide-conjugate by the hepatocytes
   H2O [cytosol] + ATP [cytosol] + Acetaminophen glucuronide [extracellular space] → H+ [cytosol] + ADP [cytosol] + Orthophosphate [cytosol] + Acetaminophen glucuronide [cytosol]
   Genes: ABCC3
   Note: ABCC3 at the sinusoidal surface of hepatocytes, aid in uptake of acetaminophen derivatives from the portal blood into the hepatocytes.

491. NAPQIhr
   Oxygen + H+ + NADPH + acetaminophen/paracetamol → H2O + NADP+ + NAPQI  (endoplasmic reticulum)

492. uptake of acetaminophen by the hepatocytes
   H2O [cytosol] + ATP [cytosol] + acetaminophen/paracetamol [extracellular space] → H+ [cytosol] + ADP [cytosol] + Orthophosphate [cytosol] + acetaminophen/paracetamol [cytosol]
   Genes: ABCC3
   Note: ABCC3 at the sinusoidal surface of hepatocytes, aid in uptake of acetaminophen derivatives from the portal blood into the hepatocytes.

493. uptake of acetaminophen-glutathione-conjugate into the enterocytes
   acetaminophen-glutathione-conjugate [extracellular space] ⇌ acetaminophen-glutathione-conjugate [cytosol]
   Evidence: PMID 533560
   Note: "The small intestine appears to play a minor role in the total metabolism of paracetamol but is active in the further metabolism of the glutathione conjugate. Paracetamol-S-glutathione was rapidly converted to paracetamol-S-cysteine by intestinal cells. No paracetamol-S-cysteinylglycine was detected, indicating a rapid hydrolysis of this intermediate. The cysteine conjugate was then acetylated at a low rate to paracetamol-S-acetyl-cysteine. The total of the three suffhydrl conjugates was, essentially constant during the incubation, indicating a stoichiometric conversion of GSH-conjugate to cys

494. efflux of acetaminophen-glutathione-conjugate from enterocytes into portal blood
   H2O [cytosol] + ATP [cytosol] + acetaminophen-glutathione-conjugate [cytosol] → H+ [cytosol] + ADP [cytosol] + Orthophosphate [cytosol] + acetaminophen-glutathione-conjugate [extracellular space]
   Genes: ABCC3
   Note: ABCC3 at the basolateral surface aids in efflux of acetaminophen derivatives into the portal blood for uptake into the hepatocytes.

495. uptake of acetaminophen-glutathione-conjugate by the hepatocytes
   H2O [cytosol] + ATP [cytosol] + acetaminophen-glutathione-conjugate [extracellular space] → H+ [cytosol] + ADP [cytosol] + Orthophosphate [cytosol] + acetaminophen-glutathione-conjugate [cytosol]
   Genes: ABCC3
   Note: ABCC3 at the sinusoidal surface of hepatocytes, aid in uptake of acetaminophen derivatives from the portal blood into the hepatocytes.

496. ACMPGLUTitr
   acetaminophen-glutathione-conjugate [cytosol] ⇌ acetaminophen-glutathione-conjugate [endoplasmic reticulum]

497. ACMPGLUTTRsc
   acetaminophen-glutathione-conjugate → L-Glutamate + cysteine-conjugate-acetaminophen + Glycine  (endoplasmic reticulum)

498. CYSACMPitr
   cysteine-conjugate-acetaminophen [endoplasmic reticulum] ⇌ cysteine-conjugate-acetaminophen [cytosol]

499. acetylation of cysteine-conjugate-acetaminophen in hepatocytes
   Acetyl Coenzyme A + cysteine-conjugate-acetaminophen → H+ + CoA + acetaminophen-mercapturate-conjugate/N-acetyl-cysteine-acetaminophen  (cytosol)
   Evidence: PMID 11215692
   Note: In humans, the liver ; the bile duct play a more important role in breakdown of GSH-conjugates than in rat ; mouse. One proton added to product side for element & charge balance.

500. efflux of acetaminophen-mercapturate-conjugate from enterocytes into portal blood
   H2O [cytosol] + ATP [cytosol] + acetaminophen-mercapturate-conjugate/N-acetyl-cysteine-acetaminophen [cytosol] → H+ [cytosol] + ADP [cytosol] + Orthophosphate [cytosol] + acetaminophen-mercapturate-conjugate/N-acetyl-cysteine-acetaminophen [extracellular space]
   Genes: ABCC3
   Note: ABCC3 at the basolateral surface aids in efflux of acetaminophen derivatives into the portal blood for uptake into the hepatocytes.

501. uptake of acetaminophen-mercapturate-conjugate by the hepatocytes
   H2O [cytosol] + ATP [cytosol] + acetaminophen-mercapturate-conjugate/N-acetyl-cysteine-acetaminophen [extracellular space] → H+ [cytosol] + ADP [cytosol] + Orthophosphate [cytosol] + acetaminophen-mercapturate-conjugate/N-acetyl-cysteine-acetaminophen [cytosol]
   Genes: ABCC3
   Note: ABCC3 at the sinusoidal surface of hepatocytes, aid in uptake of acetaminophen derivatives from the portal blood into the hepatocytes.

502. efflux of cysteine-conjugate-acetaminophen into hepatic vein
   H2O [cytosol] + ATP [cytosol] + cysteine-conjugate-acetaminophen [cytosol] → H+ [cytosol] + ADP [cytosol] + Orthophosphate [cytosol] + cysteine-conjugate-acetaminophen [extracellular space]
   Evidence: PMID 1026559, 11215692
   Note: The urinary metabolites after a therapeutic dose of paracetamol were identified as free paracetamol, paracetamol sulphate, 3-hydroxy-paracetamol-3-sulphate, 3-methoxy-paracetamol sulphate, paracetamol glucuronide, 3-methoxy-paracetamol glucuronide, paracetamol 3-cysteine conjugate ; paracetamol 3-mercapturate.

503. GLYitr
   Glycine [endoplasmic reticulum] ⇌ Glycine [cytosol]

504. alternative pathway for formation of AM19 from AM1 in hepatocytes, EC 1.14.13.-, 1.14.14.1
   Oxygen + H+ + NADPH + AM1 (cyclosporine) → H2O + NADP+ + AM19 (cyclosporine)  (endoplasmic reticulum)
   Genes: (CYP3A4) or (CYP3A5)
   Evidence: PMID 8595701
   Note: Alternative mechanism for formation of AM19 metabolite of cyclosporine, based on in vitro studies using human liver microsomes.

505. AM19CSitr
   AM19 (cyclosporine) [endoplasmic reticulum] ⇌ AM19 (cyclosporine) [cytosol]

506. efflux of AM19-cyclosporine into bile
   H2O [cytosol] + ATP [cytosol] + AM19 (cyclosporine) [cytosol] → H+ [cytosol] + ADP [cytosol] + Orthophosphate [cytosol] + AM19 (cyclosporine) [extracellular space]
   Evidence: PMID 8361996, 8595701, 3276417, 1788988, 9626758
   Note: No transport protein has been identified. Hepatic ABCB1 transporter is inhibited by cyclosporine. In rat studies,  Cyclosporine A entered hepatocytes by passive diffusion ; was secreted by p-glycoprotein (PMID: 9626758).

507. efflux of AM19-cyclosporine into hepatic vein
   AM19 (cyclosporine) [cytosol] ⇌ AM19 (cyclosporine) [extracellular space]
   Evidence: PMID 8361996, 8595701, 3276417, 1788988, 9626758
   Note: No transport protein has been identified. Hepatic ABCB1 transporter is inhibited by cyclosporine. In rat studies,  Cyclosporine A entered hepatocytes by passive diffusion ; was secreted by p-glycoprotein (PMID: 9626758).

508. oxidation of AM9 to AM19 (cyclosporine) in hepatocytes
   Oxygen + H+ + NADPH + AM9 (cyclosporine) → H2O + NADP+ + AM19 (cyclosporine)  (endoplasmic reticulum)
   Evidence: PMID 8361996, 2568911, 10503812
   Note: Christians et al. (1991e) proposed a metabolic pathway after metabolism of cyclosporin metabolites with a defined structure by human liver microsomes, identification of the metabolites generated ; further metabolism of these isolated metabolites. 1986). It consists of four main branches originating from metabolites AM l, AM9, AM lc ; AM4N of which AM 1, AM9 ; AM4N are considered to be first generation metabolites, originating directly from cyclosporin.

509. oxidation of AM1c to AM1Ac in hepatocytes (alternative mechanism)
   Oxygen + AM1c (cyclosporine) → H2O + H+ + AM1Ac (cyclosporine)  (endoplasmic reticulum)
   Evidence: PMID 8595701, 8361996
   Note: Alternative mechanism for formation of AM1Ac metabolite of cyclosporine, based on in vitro studies using human liver microsomes. One proton added to product side for element & charge balance.

510. formation of AM1A-cyclosporine in hepatocytes
   Oxygen + NADPH + AM1AL (cyclosporine) → H2O + NADP+ + AM1A (cyclosporine)  (endoplasmic reticulum)
   Evidence: PMID 8361996, 2568911, 10503812
   Note: Christians et al. (1991e) proposed a metabolic pathway after metabolism of cyclosporin metabolites with a defined structure by human liver microsomes, identification of the metabolites generated ; further metabolism of these isolated metabolites. 1986). It consists of four main branches originating from metabolites AM l, AM9, AM lc ; AM4N of which AM 1, AM9 ; AM4N are considered to be first generation metabolites, originating directly from cyclosporin. One proton added to product sdie for element & charge balance.

511. AM1ACSitr
   AM1A (cyclosporine) [endoplasmic reticulum] ⇌ AM1A (cyclosporine) [cytosol]

512. efflux of AM1A-cyclosporine into bile
   H2O [cytosol] + ATP [cytosol] + AM1A (cyclosporine) [cytosol] → H+ [cytosol] + ADP [cytosol] + Orthophosphate [cytosol] + AM1A (cyclosporine) [extracellular space]
   Evidence: PMID 8361996, 8595701, 3276417, 1788988, 9626758
   Note: No transport protein has been identified. Hepatic ABCB1 transporter is inhibited by cyclosporine. In rat studies,  Cyclosporine A entered hepatocytes by passive diffusion ; was secreted by p-glycoprotein (PMID: 9626758).

513. efflux of AM1A (cyclosporine) into portal blood
   AM1A (cyclosporine) [cytosol] ⇌ AM1A (cyclosporine) [extracellular space]
   Evidence: PMID 8849485, 1389941, 8361996, 8595701
   Note: No transporter identified, reaction added based on physiological evidence. The following metabolites were generated by human small intestinal microsomes: AM1, AM9, AM4N, AM1A, ; AM1AL. The metabolite pattern was similar to that after metabolism by liver microsomes.

514. formation of AM1AL-cyclosporine in hepatocytes
   NADP+ + AM1 (cyclosporine) → H+ + NADPH + AM1AL (cyclosporine)  (cytosol)
   Evidence: PMID 8361996, 2568911, 10503812
   Note: Christians et al. (1991e) proposed a metabolic pathway after metabolism of cyclosporin metabolites with a defined structure by human liver microsomes, identification of the metabolites generated ; further metabolism of these isolated metabolites. 1986). It consists of four main branches originating from metabolites AM l, AM9, AM lc ; AM4N of which AM 1, AM9 ; AM4N are considered to be first generation metabolites, originating directly from cyclosporin.

515. efflux of AM1AL-cyclosporine into bile
   H2O [cytosol] + ATP [cytosol] + AM1AL (cyclosporine) [cytosol] → H+ [cytosol] + ADP [cytosol] + Orthophosphate [cytosol] + AM1AL (cyclosporine) [extracellular space]
   Evidence: PMID 1788988, 8361996, 8595701, 3276417, 9626758
   Note: No transport protein has been identified. Hepatic ABCB1 transporter is inhibited by cyclosporine. In rat studies,  Cyclosporine A entered hepatocytes by passive diffusion ; was secreted by p-glycoprotein (PMID: 9626758).

516. efflux of AM1AL (cyclosporine) into portal blood
   AM1AL (cyclosporine) [cytosol] ⇌ AM1AL (cyclosporine) [extracellular space]
   Evidence: PMID 8849485, 1389941, 8361996, 8595701
   Note: No transporter identified, reaction added based on physiological evidence. The following metabolites were generated by human small intestinal microsomes: AM1, AM9, AM4N, AM1A, ; AM1AL. The metabolite pattern was similar to that after metabolism by liver microsomes.

517. AM1ALCSitr
   AM1AL (cyclosporine) [cytosol] ⇌ AM1AL (cyclosporine) [endoplasmic reticulum]

518. oxidation of AM1c to AM1c9 in hepatocytes (alternative mechanism)
   Oxygen + H+ + NADPH + AM1c (cyclosporine) → H2O + NADP+ + AM1c9 (cyclosporine)  (endoplasmic reticulum)
   Evidence: PMID 8595701, 8361996
   Note: Alternative mechanism for formation of AM1c9 metabolite of cyclosporine, based on in vitro studies using human liver microsomes.

519. AM1C9CSitr
   AM1c9 (cyclosporine) [endoplasmic reticulum] ⇌ AM1c9 (cyclosporine) [cytosol]

520. efflux of AM1c9-cyclosporine into bile
   H2O [cytosol] + ATP [cytosol] + AM1c9 (cyclosporine) [cytosol] → H+ [cytosol] + ADP [cytosol] + Orthophosphate [cytosol] + AM1c9 (cyclosporine) [extracellular space]
   Evidence: PMID 8361996, 8595701, 3276417, 1788988, 9626758
   Note: No transport protein has been identified. Hepatic ABCB1 transporter is inhibited by cyclosporine. In rat studies,  Cyclosporine A entered hepatocytes by passive diffusion ; was secreted by p-glycoprotein (PMID: 9626758).

521. efflux of AM1c9-cyclosporine into hepatic vein
   AM1c9 (cyclosporine) [cytosol] ⇌ AM1c9 (cyclosporine) [extracellular space]
   Evidence: PMID 8361996, 8595701, 3276417, 1788988, 9626758
   Note: No transport protein has been identified. Hepatic ABCB1 transporter is inhibited by cyclosporine. In rat studies,  Cyclosporine A entered hepatocytes by passive diffusion ; was secreted by p-glycoprotein (PMID: 9626758).

522. oxidation of cyclosporine to AM1c in hepatocytes
   Oxygen + H+ + NADPH + cyclosporine → H2O + NADP+ + AM1c (cyclosporine)  (endoplasmic reticulum)
   Evidence: PMID 8361996, 2568911, 10503812
   Note: Christians et al. (1991e) proposed a metabolic pathway after metabolism of cyclosporin metabolites with a defined structure by human liver microsomes, identification of the metabolites generated ; further metabolism of these isolated metabolites. 1986). It consists of four main branches originating from metabolites AM l, AM9, AM lc ; AM4N of which AM 1, AM9 ; AM4N are considered to be first generation metabolites, originating directly from cyclosporin.

523. glucuronidation of AM1c in hepatocytes
   Uridine-5'-Diphosphate-Glucuronate + AM1c (cyclosporine) → H+ + Uridine Diphosphate + AM1c-glucuronide (cyclosporine)  (endoplasmic reticulum)
   Evidence: PMID 8361996
   Note: Two phase II metabolites of cyclosporin have been described: a sulfate conjugate ; a glucuronide. The sulfate conjugate has been found in high concentrations in bile ; plasma of cyclosporin treated patients. The glucuronidated metabolite was isolated from human bile. One proton added to product side for element & charge balance.

524. AM1CCSitr
   AM1c (cyclosporine) [endoplasmic reticulum] ⇌ AM1c (cyclosporine) [cytosol]

525. efflux of AM1c-cyclosporine into bile
   H2O [cytosol] + ATP [cytosol] + AM1c (cyclosporine) [cytosol] → H+ [cytosol] + ADP [cytosol] + Orthophosphate [cytosol] + AM1c (cyclosporine) [extracellular space]
   Evidence: PMID 8361996, 8595701, 3276417, 1788988, 9626758
   Note: No transport protein has been identified. Hepatic ABCB1 transporter is inhibited by cyclosporine. In rat studies,  Cyclosporine A entered hepatocytes by passive diffusion ; was secreted by p-glycoprotein (PMID: 9626758).

526. efflux of AM1c-cyclosporine into hepatic vein
   AM1c (cyclosporine) [cytosol] ⇌ AM1c (cyclosporine) [extracellular space]
   Evidence: PMID 8361996, 8595701, 3276417, 1788988, 9626758
   Note: No transport protein has been identified. Hepatic ABCB1 transporter is inhibited by cyclosporine. In rat studies,  Cyclosporine A entered hepatocytes by passive diffusion ; was secreted by p-glycoprotein (PMID: 9626758).

527. oxidation of cyclosporine to AM1 in hepatocytes, EC 1.14.13.-, 1.14.14.1
   Oxygen + H+ + NADPH + cyclosporine → H2O + NADP+ + AM1 (cyclosporine)  (endoplasmic reticulum)
   Genes: (CYP3A4) or (CYP3A5)
   Evidence: PMID 8361996, 2568911, 10503812
   Note: Christians et al. (1991e) proposed a metabolic pathway after metabolism of cyclosporin metabolites with a defined structure by human liver microsomes, identification of the metabolites generated ; further metabolism of these isolated metabolites. 1986). It consists of four main branches originating from metabolites AM l, AM9, AM lc ; AM4N of which AM 1, AM9 ; AM4N are considered to be first generation metabolites, originating directly from cyclosporin.

528. AM1CSAitr
   AM1 (cyclosporine) [endoplasmic reticulum] ⇌ AM1 (cyclosporine) [cytosol]

529. efflux of AM1 (cyclosporine) into portal blood
   AM1 (cyclosporine) [cytosol] ⇌ AM1 (cyclosporine) [extracellular space]
   Evidence: PMID 8849485, 1389941, 8361996, 8595701
   Note: No transporter identified, reaction added based on physiological evidence. The following metabolites were generated by human small intestinal microsomes: AM1, AM9, AM4N, AM1A, ; AM1AL. The metabolite pattern was similar to that after metabolism by liver microsomes.

530. efflux of AM1-cyclosporine into bile
   H2O [cytosol] + ATP [cytosol] + AM1 (cyclosporine) [cytosol] → H+ [cytosol] + ADP [cytosol] + Orthophosphate [cytosol] + AM1 (cyclosporine) [extracellular space]
   Evidence: PMID 8361996, 8595701, 3276417, 1788988, 9626758
   Note: No transport protein has been identified. Hepatic ABCB1 transporter is inhibited by cyclosporine. In rat studies,  Cyclosporine A entered hepatocytes by passive diffusion ; was secreted by p-glycoprotein (PMID: 9626758).

531. oxidation of cyclosporine to AM9 in hepatocytes, EC 1.14.13.-, 1.14.14.1
   Oxygen + H+ + NADPH + cyclosporine → H2O + NADP+ + AM9 (cyclosporine)  (endoplasmic reticulum)
   Genes: (CYP3A4) or (CYP3A5)
   Evidence: PMID 8361996, 2568911, 10503812
   Note: Christians et al. (1991e) proposed a metabolic pathway after metabolism of cyclosporin metabolites with a defined structure by human liver microsomes, identification of the metabolites generated ; further metabolism of these isolated metabolites. 1986). It consists of four main branches originating from metabolites AM l, AM9, AM lc ; AM4N of which AM 1, AM9 ; AM4N are considered to be first generation metabolites, originating directly from cyclosporin.

532. AM9CSAitr
   AM9 (cyclosporine) [endoplasmic reticulum] ⇌ AM9 (cyclosporine) [cytosol]

533. efflux of AM9-cyclosporine into bile
   H2O [cytosol] + ATP [cytosol] + AM9 (cyclosporine) [cytosol] → H+ [cytosol] + ADP [cytosol] + Orthophosphate [cytosol] + AM9 (cyclosporine) [extracellular space]
   Evidence: PMID 8361996, 8595701, 3276417, 1788988, 9626758
   Note: No transport protein has been identified. Hepatic ABCB1 transporter is inhibited by cyclosporine. In rat studies,  Cyclosporine A entered hepatocytes by passive diffusion ; was secreted by p-glycoprotein (PMID: 9626758).

534. efflux of AM9 (cyclosporine) into portal blood
   AM9 (cyclosporine) [cytosol] ⇌ AM9 (cyclosporine) [extracellular space]
   Evidence: PMID 8849485, 1389941, 8361996, 8595701
   Note: No transporter identified, reaction added based on physiological evidence. The following metabolites were generated by human small intestinal microsomes: AM1, AM9, AM4N, AM1A, ; AM1AL. The metabolite pattern was similar to that after metabolism by liver microsomes.

535. excretion of carboxy-gliclazide into bile
   H2O [cytosol] + ATP [cytosol] + carboxy-gliclazide [cytosol] → H+ [cytosol] + ADP [cytosol] + Orthophosphate [cytosol] + carboxy-gliclazide [extracellular space]
   Evidence: PMID 1794262
   Note: Gliclazide is extensively metabolized by the liver; its metabolites are excreted in both urine (60-70%) ; feces (10-20%). Gliclazide undergoes extensive hepatic metabolic biotransformation to give seven inactive metabolites. These metabolites are excreted in urine ; feces.

536. excretion of carboxy-gliclazide into hepatic vein
   carboxy-gliclazide [cytosol] ⇌ carboxy-gliclazide [extracellular space]
   Evidence: PMID 8825191
   Note: Major metabolites identified in urine for gliclazide: methyl-OH-gliclazide, ; carboxy-gliclazide (30%), 6-beta-OH gliclazide (11%), 7-alpha, ; beta-OH-gliclazide represents 1% ; 3% respectively, 6-alpha-OH-gliclazide & 4-beta-OH-gliclazide accounted to 2%, dehydro-gliclazide was a minor metabolite.

537. oxidation of methyl-hydroxy-gliclazide to carboxy-gliclazide in hepatocytes
   Oxygen + Methyl-hydroxy-gliclazide → H2O + H+ + carboxy-gliclazide  (endoplasmic reticulum)
   Evidence: PMID 18204476, 1794262, 17517049, 8825191, 3984386
   Note: Gliclazide is extensively metabolized in the liver (Davis et al., 2000) to at least eight identified metabolites (Oida et al., 1985; Campbell et al., 1991; Taylor et al., 1996). Tolylmethyl hydroxylation (to form methyl-hydroxy-gliclazide) followed by oxidation to the corresponding carboxylic acid (to form carboxygliclazide) is the major metabolic pathway of gliclazide. Gliclazide is extensively metabolised to at least 8 identified metabolites by three major metabolic routes: (a) oxidation of the tolyl group to carboxylic acid; (b) hydroxylation of the azabicyclo-octyl moiety; ; (c) glucuronid

538. CRGLZitr
   carboxy-gliclazide [endoplasmic reticulum] ⇌ carboxy-gliclazide [cytosol]

539. uptake of cyclosporine by the enterocytes
   cyclosporine [extracellular space] ⇌ cyclosporine [cytosol]
   Evidence: PMID 1540489
   Note: Since cyclosporin is relatively lipophilic passive diffusion through biological membranes including the colonic enterocyte wall ; the blood-brain barrier would be expected. However, penetration of cyclosporin through the blood-brain barrier is negligible.

540. efflux of cyclosporine by P-gp from the enterocytes into lumen, EC 3.6.3.44
   H2O [cytosol] + ATP [cytosol] + cyclosporine [cytosol] → H+ [cytosol] + ADP [cytosol] + Orthophosphate [cytosol] + cyclosporine [extracellular space]
   Genes: ABCB1
   Evidence: PMID 20103563
   Note: cyclosporine is a P-gp substrate.

541. CSAitr
   cyclosporine [cytosol] ⇌ cyclosporine [endoplasmic reticulum]

542. excretion of dehydro-gliclazide into bile
   H2O [cytosol] + ATP [cytosol] + dehydro-gliclazide [cytosol] → H+ [cytosol] + ADP [cytosol] + Orthophosphate [cytosol] + dehydro-gliclazide [extracellular space]
   Evidence: PMID 1794262
   Note: Gliclazide is extensively metabolized by the liver; its metabolites are excreted in both urine (60-70%) ; feces (10-20%). Gliclazide undergoes extensive hepatic metabolic biotransformation to give seven inactive metabolites. These metabolites are excreted in urine ; feces.

543. excretion of dehydro-gliclazide into hepatic vein
   dehydro-gliclazide [cytosol] ⇌ dehydro-gliclazide [extracellular space]
   Evidence: PMID 8825191
   Note: Major metabolites identified in urine for gliclazide: methyl-OH-gliclazide, ; carboxy-gliclazide (30%), 6-beta-OH gliclazide (11%), 7-alpha, ; beta-OH-gliclazide represents 1% ; 3% respectively, 6-alpha-OH-gliclazide & 4-beta-OH-gliclazide accounted to 2%, dehydro-gliclazide was a minor metabolite.

544. dehydrogenation of gliclazide to dehydro-gliclazide in hepatocytes
   NADP+ + Gliclazide → H+ + NADPH + dehydro-gliclazide  (cytosol)
   Evidence: PMID 8825191
   Note: In the urine samples of several subjects, a further minor component (< 1 %) was observed to elute close to the unchanged drug ; with an almost identical mass spectrum, but 2 mass units lower (fig. 6), suggesting the presence of a dehydrogliclazide metabolite.

545. excretion of gliclazide into bile
   H2O [cytosol] + ATP [cytosol] + Gliclazide [cytosol] → H+ [cytosol] + ADP [cytosol] + Orthophosphate [cytosol] + Gliclazide [extracellular space]
   Evidence: PMID 1794262
   Note: Gliclazide is extensively metabolized by the liver; its metabolites are excreted in both urine (60-70%) ; feces (10-20%). Gliclazide undergoes extensive hepatic metabolic biotransformation to give seven inactive metabolites. These metabolites are excreted in urine ; feces.

546. uptake of gliclazide into enterocytes
   Gliclazide [extracellular space] ⇌ Gliclazide [cytosol]
   Evidence: PMID 18844675, 1794262
   Note: Gliclazide is also anionic ; is more than 97% ionized at pH 7.4. However, low aqueous solubility ; partition coefficient (log P) of 1.35 for Gliclazide indicates that  the drug also possess sufficient lipophilicity. In case of beta cells in pancreas, gliclazide (1) binds the sulphonylurea receptor through a lipid matrix ; (2) inhibits the K+ ATP channel which (3) depolarises the cell ; (4) stimulates intracellular Cell transport which is (5) translocated within the cell before (6) stimulating insulin microtubules (7). Gliclazide may also have a direct effect on Ca2+ transport distal to locus o

547. GLZitr
   Gliclazide [cytosol] ⇌ Gliclazide [endoplasmic reticulum]

548. oxidation of gliclazide to methyl-hydroxy-gliclazide in hepatocytes, EC 1.14.13.-, 1.14.14.1
   Oxygen + H+ + NADPH + Gliclazide → H2O + NADP+ + Methyl-hydroxy-gliclazide  (endoplasmic reticulum)
   Genes: (CYP2C9) or CYP2C18 or (CYP2C19)
   Evidence: PMID 18204476, 1794262, 17517049, 8825191, 3984386
   Note: Gliclazide is extensively metabolized in the liver (Davis et al., 2000) to at least eight identified metabolites (Oida et al., 1985; Campbell et al., 1991; Taylor et al., 1996). Tolylmethyl hydroxylation (to form methyl-hydroxy-gliclazide) followed by oxidation to the corresponding carboxylic acid (to form carboxygliclazide) is the major metabolic pathway of gliclazide. Gliclazide is extensively metabolised to at least 8 identified metabolites by three major metabolic routes: (a) oxidation of the tolyl group to carboxylic acid; (b) hydroxylation of the azabicyclo-octyl moiety; ; (c) glucuronid

549. MHGLZitr
   Methyl-hydroxy-gliclazide [endoplasmic reticulum] ⇌ Methyl-hydroxy-gliclazide [cytosol]

550. excretion of Methyl-hydroxy-gliclazide into bile
   H2O [cytosol] + ATP [cytosol] + Methyl-hydroxy-gliclazide [cytosol] → H+ [cytosol] + ADP [cytosol] + Orthophosphate [cytosol] + Methyl-hydroxy-gliclazide [extracellular space]
   Evidence: PMID 1794262
   Note: Gliclazide is extensively metabolized by the liver; its metabolites are excreted in both urine (60-70%) ; feces (10-20%). Gliclazide undergoes extensive hepatic metabolic biotransformation to give seven inactive metabolites. These metabolites are excreted in urine ; feces.

551. excretion of Methyl-hydroxy-gliclazide into hepatic vein
   Methyl-hydroxy-gliclazide [cytosol] ⇌ Methyl-hydroxy-gliclazide [extracellular space]
   Evidence: PMID 8825191
   Note: Major metabolites identified in urine for gliclazide: methyl-OH-gliclazide, ; carboxy-gliclazide (30%), 6-beta-OH gliclazide (11%), 7-alpha, ; beta-OH-gliclazide represents 1% ; 3% respectively, 6-alpha-OH-gliclazide & 4-beta-OH-gliclazide accounted to 2%, dehydro-gliclazide was a minor metabolite.

552. reconversion of open acid form to lactone form of lovastatin
   ATP + lovastatin-hydroxyacid form → AMP + Diphosphate + lovastatin lactone form  (cytosol)
   Evidence: PMID 11560866, 7905377, 11950779

553. conversion of pro-durg lovastatin to active hydroxyacid form in hepatocytes, EC 3.1.1.2
   H2O + lovastatin lactone form → H+ + lovastatin-hydroxyacid form  (cytosol)
   Genes: PON3
   Evidence: PMID 9929499, 15772423, 1929403
   Note: lovastatin is a pro-drug ; is converted from its lactone form to its active open acid form by esterases. Bulky drug substrates such as lovastatin, spironolactone, ; canrenone were hydrolyzed only by PON3. This active form of lovastatin, i.e., hydroxy acid is the potent inhibitor of HMG-CoA reductase (E.C. 1.1.1.34), there by, inhibiting cholesterol biosynthesis (PMID: 1929403).

554. efflux of lovastatin acid by P-gp from the enterocytes into lumen, EC 3.6.3.44
   H2O [cytosol] + ATP [cytosol] + lovastatin-hydroxyacid form [cytosol] → H+ [cytosol] + ADP [cytosol] + Orthophosphate [cytosol] + lovastatin-hydroxyacid form [extracellular space]
   Genes: ABCB1
   Evidence: PMID 20103563
   Note: lovastatin is a P-gp substrate.

555. LVSTACIDitr
   lovastatin-hydroxyacid form [cytosol] ⇌ lovastatin-hydroxyacid form [endoplasmic reticulum]

556. hydroxylation of lovastatin-hydroxyacid form to 6-beta-hydroxy-lovastatin-acid form, EC 1.14.13.-, 1.14.14.1
   Oxygen + H+ + NADPH + lovastatin-hydroxyacid form → H2O + NADP+ + 6'-beta-hydroxy-lovastatin-acid form  (endoplasmic reticulum)
   Genes: (CYP3A4) or CYP3A5 or (CYP2C8)
   Evidence: PMID 15998357
   Note: CYP2C8 contributes to the metabolism of lovastatin acid, too

557. hydroxylation of lovastatin-hydroxyacid form to 6-beta-hydroxy-lovastatin-acid form, EC 1.14.13.-, 1.14.14.1
   Oxygen + H+ + NADPH + lovastatin-hydroxyacid form → 2 H2O + NADP+ + 6'-exomethylene-lovastatin-acid form  (endoplasmic reticulum)
   Genes: (CYP3A4) or CYP3A5 or (CYP2C8)
   Evidence: PMID 15998357
   Note: CYP2C8 also contributes to the metabolism of lovastatin acid. One water molecule added to product side for element balance.

558. efflux of lovastatin lactone by P-gp from the enterocytes into lumen, EC 3.6.3.44
   H2O [cytosol] + ATP [cytosol] + lovastatin lactone form [cytosol] → H+ [cytosol] + ADP [cytosol] + Orthophosphate [cytosol] + lovastatin lactone form [extracellular space]
   Genes: ABCB1
   Evidence: PMID 20103563
   Note: lovastatin is a P-gp substrate.

559. uptake of lovastatin by enterocytes
   lovastatin lactone form [extracellular space] ⇌ lovastatin lactone form [cytosol]
   Evidence: PMID 16714062
   Note: all statins currently in market are well absorbed from the intestine. Simvastatin ; lovastatin are lipophylic, cross cell membrane by passive diffusion.

560. LVSTitr
   lovastatin lactone form [cytosol] ⇌ lovastatin lactone form [endoplasmic reticulum]

561. oxidation of lovastatin to 3-hydroxy-lovastatin in hepatocytes, EC 1.14.13.-, 1.14.14.1
   Oxygen + H+ + NADPH + lovastatin lactone form → H2O + NADP+ + 3''-hydroxy-lovastatin lactone form  (endoplasmic reticulum)
   Genes: (CYP3A4) or CYP3A5 or (CYP2C8)
   Evidence: PMID 1929403, 15998357, 11029845
   Note: hydroxy acid form of these metabolites also inhibit HMG-CoA reductase. CYP2C8 also contributes to the metabolism of lovastatin acid & lactone form.

562. 3HLVSTitr
   3''-hydroxy-lovastatin lactone form [endoplasmic reticulum] ⇌ 3''-hydroxy-lovastatin lactone form [cytosol]

563. oxidation of lovastatin to 6-beta-hydroxy-lovastatin in hepatocytes, EC 1.14.13.-, 1.14.14.1
   Oxygen + H+ + NADPH + lovastatin lactone form → H2O + NADP+ + 6'-beta-hydroxy-lovastatin lactone form  (endoplasmic reticulum)
   Genes: (CYP3A4) or CYP3A5 or (CYP2C8)
   Evidence: PMID 1929403, 15998357, 11029845
   Note: hydroxy acid form of these metabolites also inhibit HMG-CoA reductase. CYP2C8 also contributes to the metabolism of lovastatin acid & lactone form.

564. oxidation of lovastatin to 6-exomethylene-lovastatin in hepatocytes, EC 1.14.13.-, 1.14.14.1
   Oxygen + H+ + NADPH + lovastatin lactone form → 2 H2O + NADP+ + 6'-exomethylene-lovastatin lactone form  (endoplasmic reticulum)
   Genes: (CYP3A4) or CYP3A5 or (CYP2C8)
   Evidence: PMID 1929403, 15998357, 11029845
   Note: hydroxy acid form of these metabolites also inhibit HMG-CoA reductase. CYP2C8 also contributes to the metabolism of lovastatin acid & lactone form. One water molecular added to product side for element baalnce.

565. efflux of midazolam-glucuronide into hepatic vein
   Midazolam-glucuronide [cytosol] ⇌ Midazolam-glucuronide [extracellular space]
   Evidence: PMID 18256203, 7199324
   Note: No transport protein has been identified. Diffusion reaction added based on physiologic evidence.

566. uptake of midazolam by enterocytes
   Midazolam [extracellular space] ⇌ Midazolam [cytosol]
   Evidence: PMID 17498391
   Note: In rat study, in order to see the correlation between lipophilicity ; absorption across the mucosa, substrates were found to be accumulated in the tissues, particularly midazolam ; dextromethorphan which were the most lipophilic ; were found to be 3 to 4 fold higher than the other compounds.

567. efflux of midazolam by P-gp from the enterocytes into lumen, EC 3.6.3.44
   H2O [cytosol] + ATP [cytosol] + Midazolam [cytosol] → H+ [cytosol] + ADP [cytosol] + Orthophosphate [cytosol] + Midazolam [extracellular space]
   Genes: ABCB1
   Evidence: PMID 12751631
   Note: In caco 2 studeis, results suggest midazolam to be a high permeability P-gp substrate. P-gp inhibition resulted in a slight increase in 1-OH MDZ formation. However, in liver, midazolam undergoes excretion into hepatic vein.

568. MDZitr
   Midazolam [cytosol] ⇌ Midazolam [endoplasmic reticulum]

569. MDZGLChr
   Uridine-5'-Diphosphate-Glucuronate + Midazolam → Uridine Diphosphate + Midazolam-glucuronide  (endoplasmic reticulum)

570. MDZGLCitr
   Midazolam-glucuronide [endoplasmic reticulum] ⇌ Midazolam-glucuronide [cytosol]

571. uptake of tacrolimus by enterocytes
   Tacrolimus [extracellular space] ⇌ Tacrolimus [cytosol]
   Evidence: PMID 12676880
   Note: Tacrolimus is a drug with high permeability to the intestinal membrane ; the low oral dose, its absorption is considered to complete quickly in the upper intestine after oral administration. The authors have shown that tacrolimus is an intrinsically high-permeability drug, but shows significant site dependence in intestinal permeability. The permeability was found to be highest at jejunum followed by ileum ; colon.

572. efflux of tacrolimus into intestinal lumen by P-gp
   H2O [cytosol] + ATP [cytosol] + Tacrolimus [cytosol] → H+ [cytosol] + ADP [cytosol] + Orthophosphate [cytosol] + Tacrolimus [extracellular space]
   Genes: ABCB1
   Evidence: PMID 12190331, 12676880
   Note: When tacrolimus was added to the luminal side of the intestinal preparation, more than 90% of the metabolites were transported from the tissue back into the luminal chamber, most likely by active transport.

573. TACRitr
   Tacrolimus [cytosol] ⇌ Tacrolimus [endoplasmic reticulum]